One subsystem of AGORA2 Escherichia coli 2733950, a genome-scale metabolic model of Escherichia coli 2733950, version 2.01: 21 reactions and 19 genes.

- Acetyl-CoA + Butanoyl-CoA <-> 3-Oxohexanoyl-CoA + CoA in the cytosol. acetyl-CoA C-acyltransferase (butanoyl-CoA) (r) (EC 2.3.1.16), encoded by (WP_000531952.1 or WP_001401395.1 or EC2733950_RS22560 or EC2733950_RS14360) or (EC2733950_RS16950 or WP_000656029.1 or EC2733950_RS22560 or EC2733950_RS14360).
- Acetyl-CoA + Hexanoyl-CoA (n-C6:0CoA) <-> 3-Oxooctanoyl-CoA + CoA in the cytosol. acetyl-CoA C-acyltransferase (hexanoyl-CoA) (r) (EC 2.3.1.16), encoded by WP_001401395.1 or WP_000531952.1 or EC2733950_RS14360 or EC2733950_RS22560.
- Acetyl-CoA + Octanoyl-CoA (n-C8:0CoA) <-> 3-Oxodecanoyl-CoA + CoA in the cytosol. acetyl-CoA C-acyltransferase (octanoyl-CoA) (r) (EC 2.3.1.16), encoded by WP_001401395.1 or WP_000531952.1 or EC2733950_RS22560 or EC2733950_RS14360.
- Acetyl-CoA + Decanoyl-CoA (n-C10:0CoA) <-> 3-Oxododecanoyl-CoA + CoA in the cytosol. acetyl-CoA C-acyltransferase (decanoyl-CoA) (r) (EC 2.3.1.16), encoded by WP_001401395.1 or WP_000531952.1 or EC2733950_RS14360 or EC2733950_RS22560.
- Acetyl-CoA + Dodecanoyl-CoA (n-C12:0CoA) <-> 3-Oxotetradecanoyl-CoA + CoA in the cytosol. acetyl-CoA C-acyltransferase (dodecanoyl-CoA) (r) (EC 2.3.1.16), encoded by EC2733950_RS14360 or EC2733950_RS22560 or WP_000531952.1 or WP_001401395.1.
- Acetyl-CoA + Tetradecanoyl-CoA (n-C14:0CoA) <-> 3-oxopalmitoyl-CoA(4-) + CoA in the cytosol. acetyl-CoA C-acyltransferase (tetradecanoyl-CoA) (r) (EC 2.3.1.16), encoded by EC2733950_RS14360 or EC2733950_RS22560 or WP_000531952.1 or WP_001401395.1.
- H2O + O-Acylcarnitine <-> R total + L-Carnitine + H+ in the cytosol. O-Acylcarnitine acylhydrolase, encoded by WP_000815435.1 or EC2733950_RS05785.
- L-Carnitine + crotonobetainyl-CoA <-> L-Carnitinyl-CoA + crotonobetaine in the cytosol. crotonobetainyl-CoA: carnitine CoA transferase (EC 2.8.3.21), encoded by EC2733950_RS02110.
- gamma-butyrobetainyl-CoA + NAD+ <-> crotonobetainyl-CoA + H+ + NADH in the cytosol. Butyrobetainyl-CoA conversion to crotonobetainyl-CoA, no gene assigned.
- cis,cis-11,14-eicosadienoyl-CoA + H2O -> CoA + Cis,Cis-11,14-Eicosadienoic Acid + H+ in the cytosol. Acylcoa Hydrolase, Cis, Cis-11, 14-Eicosadienoyl Coenzyme A, encoded by EC2733950_RS13365 or EC2733950_RS03635.
- (13Z,16Z)-Docosadi-13,16-enoyl-CoA + H2O <-> CoA + 13,16-Docosadienoic acid + 2 H+ in the cytosol. (13Z,16Z)-Docosadi-13,16-enoyl-CoA hydrolase, encoded by EC2733950_RS13365 or EC2733950_RS03635.
- H2O + Octanoyl-ACP (n-C8:0ACP) -> acyl carrier protein + H+ + octanoate (n-C8:0) in the cytosol. fatty-acyl-ACP hydrolase (EC 3.1.2.21), encoded by EC2733950_RS13365 or EC2733950_RS03635.
- acyl carrier protein + Acetyl-CoA <-> Acetyl-ACP + CoA in the cytosol. Acetyl Coenzyme A Acp Transacylase (EC 2.3.1.38), encoded by EC2733950_RS07945 and EC2733950_RS07925.
- Decanoyl-ACP (n-C10:0ACP) + H2O <-> acyl carrier protein + caprate + H+ in the cytosol. fatty-acyl-ACP hydrolase, encoded by EC2733950_RS03635 or EC2733950_RS13365.
- acyl carrier protein + Malonyl-CoA <-> CoA + Malonyl-[acyl-carrier protein] in the cytosol. Malonyl Coenzyme A-Acp Transacylase (EC 2.3.1.85), encoded by EC2733950_RS07930.
- (S)-3-Hydroxyacyl-CoA + NAD+ <-> 3-Oxoacyl-CoA + H+ + NADH in the cytosol. (3S)-3-Hydroxyacyl-CoA:NAD+ oxidoreductase, encoded by EC2733950_RS22565 or EC2733950_RS14355.
- clupanodonyl CoA + H2O -> clupanodonic acid + CoA + H+ in the cytosol. Palmitoyl Coenzyme A Hydrolase (EC 3.1.2.2), encoded by EC2733950_RS13365 or EC2733950_RS03635.
- 11Z,14Z,17Z-Eicosatrienoyl Coenzyme A + H2O -> 11,14,17-Eicosatrienoic acid + CoA + H+ in the cytosol. Palmitoyl Coenzyme A Hydrolase (EC 3.1.2.2), encoded by EC2733950_RS03635 or EC2733950_RS13365.
- adrenyl coenzyme A + H2O -> adrenic acid + CoA + H+ in the cytosol. Palmitoyl Coenzyme A Hydrolase (EC 3.1.2.2), encoded by EC2733950_RS03635 or EC2733950_RS13365.
- O2 + Palmitoyl-CoA (n-C16:0CoA) + All-trans-Retinol -> Retinyl Palmitate + CoA + H2O in the cytosol. Palmitoyl-CoA:retinol O-acyltransferase, encoded by EC2733950_RS14125 or WP_000086722.1.
- H2O + leukotriene C4(2-) <-> L-glutamate + Leukotriene D4 in the cytosol. (5-Glutamyl)-Peptide:Amino-Acid 5-Glutamyltransferase Arachidonic Acid Metabolism (EC 3.4.19.14), encoded by WP_000513788.1.

Subsystem: Fatty acid oxidation